One subsystem of AGORA 1.03 Lactobacillus pentosus KCA1, a genome-scale metabolic model of Lactobacillus pentosus KCA1: 3 reactions and 5 genes.

reaction | equation | compartment | EC | gene rule | PMID
Sulfate adenyltransferase | ATP + GTP + H2O + sulfate -> 5-adenylyl sulfate(2-) + GDP + phosphate + Diphosphate | cytosol | 2.7.7.4 | 1136177.4.peg.785 | -
Thioredoxin reductase (EC 1.8.1.9) | H+ + NADPH + Oxidized thioredoxin <-> NADP+ + Reduced thioredoxin | cytosol | - | g.24585.CDS.1931 or g.24585.CDS.790 | -
Thiosulfate thiol sulfurtransferase | 2 Reduced glutathione + thiosulfate(2-) <-> Oxidized glutathione + Hydrogen sulfide + Sulfite | cytosol | - | g.24585.CDS.1306 or g.24585.CDS.1524 | -

Genes: 1136177.4.peg.785, g.24585.CDS.1931, g.24585.CDS.790, g.24585.CDS.1306, g.24585.CDS.1524

Subsystem: Sulfur metabolism